lane121s003980_megahit (franciscozorrilla/soil_auxo): Glycine, serine and threonine metabolism
Organism: an organism or community that the file does not name
4 reactions and 2 genes.
The model file names no subsystems; reactions are grouped by the subsystem or pathway that their identifiers have in BiGG, VMH, KEGG or MetaCyc, so a group may be only a fragment of its pathway.

reaction | equation | compartment | EC | gene rule | PMID
CHOLD3 | Choline + NADP+ -> Betaine aldehyde + H+ + NADPH | cytosol | - | - | -
BETALDHx: Betaine-aldehyde dehydrogenase | Betaine aldehyde + H2O + NAD+ -> Glycine betaine + 2 H+ + NADH | cytosol | 1.2.1.8 | k141_136_flag_0_multi_240_8043_len_138752_103 | -
GCCa: Glycine-cleavage complex | Glycine + H+ + Lipoylprotein S2X -> S Aminomethyldihydrolipoylprotein CH6NS2X + CO2 | cytosol | 1.4.4.2 | k141_137_flag_0_multi_243_9786_len_578528_573 | -
CYS: L-cysteine | Hydrogen sulfide + L-Serine <-> L-Cysteine + H2O | cytosol | 4.2.1.22, 4.4.1.1 | - | -

Genes: k141_136_flag_0_multi_240_8043_len_138752_103, k141_137_flag_0_multi_243_9786_len_578528_573